Exchange/demand reaction in Lactobacillus buchneri ATCC 11577
Subsystem of AGORA2 Lactobacillus buchneri ATCC 11577, a genome-scale metabolic model of Lactobacillus buchneri ATCC 11577, version 2.01. It holds 139 reactions and 116 genes.
Reactions are grouped by the subsystem they have in other AGORA2 strains.

reaction | equation | compartment | EC | gene rule | PMID
DM_atp_c_: Demand for ATP, Cytosolic | ATP + H2O -> ADP + H+ + phosphate | cytoplasm | - | - | -
dreplication: DNA replication | -> DNA replication | cytoplasm | - | (525318.3.peg.1344 and 525318.3.peg.1346 and 525318.3.peg.1425 and 525318.3.peg.1756 and 525318.3.peg.1762 and 525318.3.peg.1952 and 525318.3.peg.2059 and 525318.3.peg.2072 and 525318.3.peg.2073 and 525318.3.peg.2083 and 525318.3.peg.2097 and 525318.3.peg.2201 and 525318.3.peg.2202 and 525318.3.peg.2216 and 525318.3.peg.2233 and 525318.3.peg.2531 and 525318.3.peg.899 and 525318.3.peg.900 and 525318.3.peg.903 and 525318.3.peg.904 and 525318.3.peg.907 and 525318.3.peg.911) or (525318.3.peg.1344 and 525318.3.peg.1346 and 525318.3.peg.1425 and 525318.3.peg.1756 and 525318.3.peg.1762 and 525318.3.peg.2059 and 525318.3.peg.2067 and 525318.3.peg.2072 and 525318.3.peg.2073 and 525318.3.peg.2083 and 525318.3.peg.2097 and 525318.3.peg.2201 and 525318.3.peg.2202 and 525318.3.peg.2216 and 525318.3.peg.2233 and 525318.3.peg.2531 and 525318.3.peg.899 and 525318.3.peg.900 and 525318.3.peg.903 and 525318.3.peg.904 and 525318.3.peg.907 and 525318.3.peg.911) or (525318.3.peg.1344 and 525318.3.peg.1346 and 525318.3.peg.1756 and 525318.3.peg.1762 and 525318.3.peg.1952 and 525318.3.peg.2059 and 525318.3.peg.2072 and 525318.3.peg.2073 and 525318.3.peg.2083 and 525318.3.peg.2097 and 525318.3.peg.2201 and 525318.3.peg.2202 and 525318.3.peg.2216 and 525318.3.peg.2233 and 525318.3.peg.2295 and 525318.3.peg.2531 and 525318.3.peg.899 and 525318.3.peg.900 and 525318.3.peg.903 and 525318.3.peg.904 and 525318.3.peg.907 and 525318.3.peg.911) or (525318.3.peg.1344 and 525318.3.peg.1346 and 525318.3.peg.1756 and 525318.3.peg.1762 and 525318.3.peg.2059 and 525318.3.peg.2067 and 525318.3.peg.2072 and 525318.3.peg.2073 and 525318.3.peg.2083 and 525318.3.peg.2097 and 525318.3.peg.2201 and 525318.3.peg.2202 and 525318.3.peg.2216 and 525318.3.peg.2233 and 525318.3.peg.2295 and 525318.3.peg.2531 and 525318.3.peg.899 and 525318.3.peg.900 and 525318.3.peg.903 and 525318.3.peg.904 and 525318.3.peg.907 and 525318.3.peg.911) | -
pbiosynthesis: Protein biosynthesis | -> Protein biosynthesis | cytoplasm | - | 525318.3.peg.1295 and 525318.3.peg.1301 and 525318.3.peg.1302 and 525318.3.peg.1304 and 525318.3.peg.1305 and 525318.3.peg.1306 and 525318.3.peg.1307 and 525318.3.peg.1308 and 525318.3.peg.1309 and 525318.3.peg.1310 and 525318.3.peg.1311 and 525318.3.peg.1312 and 525318.3.peg.1313 and 525318.3.peg.1314 and 525318.3.peg.1315 and 525318.3.peg.1316 and 525318.3.peg.1317 and 525318.3.peg.1318 and 525318.3.peg.1319 and 525318.3.peg.1320 and 525318.3.peg.1321 and 525318.3.peg.1322 and 525318.3.peg.1323 and 525318.3.peg.1324 and 525318.3.peg.1328 and 525318.3.peg.1329 and 525318.3.peg.1330 and 525318.3.peg.1332 and 525318.3.peg.1337 and 525318.3.peg.1338 and 525318.3.peg.1348 and 525318.3.peg.1349 and 525318.3.peg.1350 and 525318.3.peg.1777 and 525318.3.peg.1778 and 525318.3.peg.1779 and 525318.3.peg.1784 and 525318.3.peg.1789 and 525318.3.peg.1791 and 525318.3.peg.1868 and 525318.3.peg.1874 and 525318.3.peg.1902 and 525318.3.peg.1943 and 525318.3.peg.1951 and 525318.3.peg.2041 and 525318.3.peg.2042 and 525318.3.peg.2049 and 525318.3.peg.2057 and 525318.3.peg.2058 and 525318.3.peg.2112 and 525318.3.peg.2208 and 525318.3.peg.2212 and 525318.3.peg.2223 and 525318.3.peg.2232 and 525318.3.peg.2247 and 525318.3.peg.2249 and 525318.3.peg.2264 and 525318.3.peg.2271 and 525318.3.peg.2272 and 525318.3.peg.2281 and 525318.3.peg.2291 and 525318.3.peg.2292 and 525318.3.peg.2294 and 525318.3.peg.2318 and 525318.3.peg.2352 and 525318.3.peg.2529 and 525318.3.peg.2530 and 525318.3.peg.2581 and 525318.3.peg.2638 and 525318.3.peg.2644 and 525318.3.peg.2663 and 525318.3.peg.2682 and 525318.3.peg.2687 and 525318.3.peg.695 and 525318.3.peg.838 and 525318.3.peg.898 and 525318.3.peg.906 and 525318.3.peg.908 and 525318.3.peg.910 | -
rtranscription: RNA transcription | -> RNA transcription | cytoplasm | - | (525318.3.peg.1298 and 525318.3.peg.1299 and 525318.3.peg.1331 and 525318.3.peg.1954 and 525318.3.peg.2060 and 525318.3.peg.2086 and 525318.3.peg.2209 and 525318.3.peg.2217 and 525318.3.peg.2598 and 525318.3.peg.897 and 525318.3.peg.912 and 525318.3.peg.913) or (525318.3.peg.1299 and 525318.3.peg.1331 and 525318.3.peg.1954 and 525318.3.peg.2060 and 525318.3.peg.2086 and 525318.3.peg.2209 and 525318.3.peg.2217 and 525318.3.peg.2598 and 525318.3.peg.383 and 525318.3.peg.897 and 525318.3.peg.912 and 525318.3.peg.913) | -
Boundary reactions, cytoplasm, leaves the system: Sodium; teichuronic acid (GlcA + GalNac, 45 repeating unit); [ThiS protein].
Boundary reactions, cytoplasm, both ways: 4,5-dihydroxy-2,3-pentanedione; Produced biomass; Peptidoglycan polymer (n-1 subunits); Thiocarboxy-[ThiS protein].
Boundary reactions, extracellular, both ways: (S)-propane-1,2-diol; Propane-1,3-diol; 4-Amino-5-hydroxymethyl-2-methylpyrimidine; 5-Fluorouracil; 7-Aminoclonazepam; chenodeoxycholate; lithocholate; taurolithocholate; glycolithocholate; Glycodeoxycholic Acid; Acetate; Acetaldehyde; Adenosylcobalamin; 2-Oxoglutarate; D-alanine; L-alanine; L-alanyl-L-aspartate; L-alanyl-L-glutamine; L-alanyl-L-glutamate; L-alanylglycine; L-alanyl-L-histidine; L-alanyl-L-leucine; L-alanyl-L-threonine; Allantoin; 7-Amino Nitrozepam; L-arabinose; L-arginine; Arsenobetaine; Biotin; benzoate; Benzamide; calcium(2+); Cadmium; L-cysteinylglycine; Chloramphenicol; Cholate; Chloride; Carbon dioxide; Co2+; cytosine; crotonobetaine; Cu2+; Clonazepam; deoxycholic acid; Dextrin; glycochenodeoxycholate; Diacetyl; 2-deoxy-D-ribose; Ethanol; 5-Fluorocytosine; Fe2+; Fe3+; Folate; D-Galactose; gamma-butyrobetaine; glycocholate; D-glucose; D-gluconate; L-glutamine; L-glutamate; Glycine; Glycyl-L-asparagine; Glycyl-L-aspartate; glycine betaine; Glycerol; Glycerol 3-phosphate; Gly-Cys; Glycyl-L-glutamine; Glycyl-L-glutamate; Glycylleucine; Glycyl-L-methionine; Glycylphenylalanine; Glycylproline; Glycyl-L-tyrosine; proton; Water; Hg2+; Hypoxanthine; L-isoleucine; potassium; D-lactate; L-lactate; Lactulose; L-leucine; L-lysine; Maltose; D-Mannose; mannotriose (beta-1,4); Melibiose; D-Methionine; L-methionine; L-methionyl-L-alanine; L-Methionine Sulfoxide; magnesium; Mn2+; Sodium; Nitrosochloramphenicol; Ammonium; NMN; Nitrazepam, Benzalin, Neozepam; O2; Ornithine; Lead; L-phenylalanine; hydrogenphosphate; (R)-Pantothenate; L-proline; Putrescine; Pyridoxine; D-ribose; Riboflavin; D-serine; L-serine; sulfate; Spermidine; Stachyose; Succinate; Sucrose; Taurine; taurocholate; taurochenodeoxycholate; Taurodeoxycholic acid; Thiamin; uracil; L-valine; Xanthine; aldehydo-D-xylose; Zinc.

Genes: 525318.3.peg.1344, 525318.3.peg.1346, 525318.3.peg.1425, 525318.3.peg.1756, 525318.3.peg.1762, 525318.3.peg.1952, 525318.3.peg.2059, 525318.3.peg.2072, 525318.3.peg.2073, 525318.3.peg.2083, 525318.3.peg.2097, 525318.3.peg.2201, 525318.3.peg.2202, 525318.3.peg.2216, 525318.3.peg.2233, 525318.3.peg.2531, 525318.3.peg.899, 525318.3.peg.900, 525318.3.peg.903, 525318.3.peg.904, 525318.3.peg.907, 525318.3.peg.911, 525318.3.peg.2067, 525318.3.peg.2295, 525318.3.peg.1295, 525318.3.peg.1301, 525318.3.peg.1302, 525318.3.peg.1304, 525318.3.peg.1305, 525318.3.peg.1306, 525318.3.peg.1307, 525318.3.peg.1308, 525318.3.peg.1309, 525318.3.peg.1310, 525318.3.peg.1311, 525318.3.peg.1312, 525318.3.peg.1313, 525318.3.peg.1314, 525318.3.peg.1315, 525318.3.peg.1316, 525318.3.peg.1317, 525318.3.peg.1318, 525318.3.peg.1319, 525318.3.peg.1320, 525318.3.peg.1321, 525318.3.peg.1322, 525318.3.peg.1323, 525318.3.peg.1324, 525318.3.peg.1328, 525318.3.peg.1329, 525318.3.peg.1330, 525318.3.peg.1332, 525318.3.peg.1337, 525318.3.peg.1338, 525318.3.peg.1348, 525318.3.peg.1349, 525318.3.peg.1350, 525318.3.peg.1777, 525318.3.peg.1778, 525318.3.peg.1779, 525318.3.peg.1784, 525318.3.peg.1789, 525318.3.peg.1791, 525318.3.peg.1868, 525318.3.peg.1874, 525318.3.peg.1902, 525318.3.peg.1943, 525318.3.peg.1951, 525318.3.peg.2041, 525318.3.peg.2042, 525318.3.peg.2049, 525318.3.peg.2057, 525318.3.peg.2058, 525318.3.peg.2112, 525318.3.peg.2208, 525318.3.peg.2212, 525318.3.peg.2223, 525318.3.peg.2232, 525318.3.peg.2247, 525318.3.peg.2249, 525318.3.peg.2264, 525318.3.peg.2271, 525318.3.peg.2272, 525318.3.peg.2281, 525318.3.peg.2291, 525318.3.peg.2292, 525318.3.peg.2294, 525318.3.peg.2318, 525318.3.peg.2352, 525318.3.peg.2529, 525318.3.peg.2530, 525318.3.peg.2581, 525318.3.peg.2638, 525318.3.peg.2644, 525318.3.peg.2663, 525318.3.peg.2682, 525318.3.peg.2687, 525318.3.peg.695, 525318.3.peg.838, 525318.3.peg.898, 525318.3.peg.906, 525318.3.peg.908, 525318.3.peg.910, 525318.3.peg.1298, 525318.3.peg.1299, 525318.3.peg.1331, 525318.3.peg.1954, 525318.3.peg.2060, 525318.3.peg.2086, 525318.3.peg.2209, 525318.3.peg.2217, 525318.3.peg.2598, 525318.3.peg.897, 525318.3.peg.912, 525318.3.peg.913, 525318.3.peg.383